Organism: Bos taurus
Category: Metabolite Pathway / Metabolic
Propagated by homology from SMP0020474

Summary:
A triglyceride (TG, triacylglycerol, TAG, or triacylglyceride) is an ester derived from glycerol and three fatty acids. Triglycerides are the main constituents of body fat in humans and other animals, as well as vegetable fat. They are also present in the blood to enable the bidirectional transference of adipose fat and blood glucose from the liver, and are a major component of human skin oils. (Wikipedia) De novo biosynthesis of triglycerides is also known as the phosphatidic acid pathway, and it is mainly associated with the liver and adipose tissue. All membrane-localized enzymes are coloured dark green in the image. First, dihydroxyacetone phosphate (or glycerone phosphate) from glycolysis is used by the cytosolic enzyme glycerol-3-phosphate dehydrogenase [NAD(+)] to synthesize sn-glycerol 3-phosphate. Second, the mitochondrial outer membrane enzyme glycerol-3-phosphate acyltransferase esterifies an acyl-group to the sn-1 position of sn-glycerol 3-phosphate to form 1-acyl-sn-glycerol 3-phosphate (lysophosphatidic acid or LPA). The next three steps are localized to the endoplasmic reticulum membrane. The enzyme 1-acyl-sn-glycerol-3-phosphate acyltransferase converts LPA into phosphatidic acid (1,2-diacyl-sn-glycerol 3-phosphate) by esterifying an acyl-group to the sn-2 position of the glycerol backbone. Next, magnesium-dependent phosphatidate phosphatase catalyzes the conversion of phosphatidic acid into diacylglycerol. Last, the enzyme diacylglycerol O-acyltransferase synthesizes triacylglycerol from diacylglycerol and a fatty acyl-CoA.

Reactions among these elements:
1. Dihydroxyacetone phosphate + NADH => Glycerol 3-phosphate + NAD; enzyme: Glycerol-3-phosphate dehydrogenase [NAD(+)], cytoplasmic (GPD1)
2. Tetracosanoyl-CoA   + Glycerol 3-phosphate => Coenzyme A + LysoPA(24:0/0:0); enzyme: Glycerol-3-phosphate acyltransferase (GNPAT)
3. LysoPA(24:0/0:0) + Adrenoyl-CoA => Coenzyme A + PA(24:0/22:4(7Z,10Z,13Z,16Z)); enzyme: 1-Acyl-sn-glycerol-3-phosphate acyltransferase
4. PA(24:0/22:4(7Z,10Z,13Z,16Z)) + Water => DG(24:0/22:4(7Z,10Z,13Z,16Z)/0:0) + Phosphate; enzyme: Phosphatidate phosphatase
5. DG(24:0/22:4(7Z,10Z,13Z,16Z)/0:0) + cis-Vaccenoyl-CoA => TG(24:0/22:4(7Z,10Z,13Z,16Z)/18:1(11Z)) + Coenzyme A; enzyme: Diacylglycerol O-acyltransferase

Proteins:
Glycerol-3-phosphate dehydrogenase [NAD(+)], cytoplasmic (GPD1, Q5EA88)

Metabolites:
Adrenoyl-CoA; cis-Vaccenoyl-CoA; Coenzyme A; DG(24:0/22:4(7Z,10Z,13Z,16Z)/0:0); Dihydroxyacetone phosphate; Glycerol 3-phosphate; Hydrogen Ion; LysoPA(24:0/0:0); NAD; NADH; PA(24:0/22:4(7Z,10Z,13Z,16Z)); Phosphate; Tetracosanoyl-CoA  ; TG(24:0/22:4(7Z,10Z,13Z,16Z)/18:1(11Z)); Water

References:
PMID 16305752, PMID 16276094, PMID 11860120, PMID 19393038, PMID 11827942, PMID 12077321

Pathway: De Novo Triacylglycerol Biosynthesis TG(24:0/22:4(7Z,10Z,13Z,16Z)/18:1(11Z)) (SMP0153999)